Transport, extracellular in Bacillus atrophaeus Detrick 2 (part 1 of 2)
Subsystem of AGORA2 Bacillus atrophaeus Detrick 2, a genome-scale metabolic model of Bacillus atrophaeus Detrick 2, version 2.01. It holds 195 reactions and 202 genes.

1. 5-aminosalicylic acid permease
   5-Aminosalicylic Acid (Mesalamine) [extracellular space] ⇌ 5-Aminosalicylic Acid (Mesalamine) [cytosol]

2. Transport of 4-Aminobutyrate  via Proton Symport, Reversible
   4-Aminobutanoate [extracellular space] + H+ [extracellular space] ⇌ 4-Aminobutanoate [cytosol] + H+ [cytosol]
   Genes: BATRDET2_RS17970

3. N-Acetyl-5-Aminosalicylic Acid permease
   N-Acetyl-5-Aminosalicylic Acid [cytosol] ⇌ N-Acetyl-5-Aminosalicylic Acid [extracellular space]

4. N-Acetyl-D-glucosamine transport via PEP:Pyr PTS, EC 2.7.1.69
   N-acetyl-D-glucosamine [extracellular space] + Phosphoenolpyruvate [cytosol] → N-acetyl-D-glucosamine 6-phosphate(2-) [cytosol] + Pyruvate [cytosol]
   Genes: BATRDET2_RS08435 and BATRDET2_RS08435 and BATRDET2_RS16840 and unknown gene

5. N-Acetylisoniazid permease
   N-Acetylisoniazid [cytosol] ⇌ N-Acetylisoniazid [extracellular space]

6. R acetoin diffusion
   (R)-Acetoin [extracellular space] ⇌ (R)-Acetoin [cytosol]

7. acetate transporter
   Acetate [extracellular space] ⇌ Acetate [cytosol]

8. Adenosylcobalamin transport via ABC system
   Adenosylcobalamin [extracellular space] + ATP [cytosol] + H2O [cytosol] → Adenosylcobalamin [cytosol] + ADP [cytosol] + H+ [cytosol] + phosphate [cytosol]
   Genes: 720557.3.1289_55.peg or 720557.3.2464_55.peg or 720557.3.2465_56.peg or 720557.3.2466_54.peg

9. 2-oxoglutarate reversible transport via symport
   2-Oxoglutarate [extracellular space] + H+ [extracellular space] ⇌ 2-Oxoglutarate [cytosol] + H+ [cytosol]
   Genes: BATRDET2_RS18620 or (BATRDET2_RS18845 or BATRDET2_RS01090)

10. L-alanyl-L-aspartate transport via ABC system
   L-alanyl-L-aspartate [extracellular space] + ATP [cytosol] + H2O [cytosol] → ADP [cytosol] + L-alanyl-L-aspartate [cytosol] + H+ [cytosol] + phosphate [cytosol]
   Genes: (BATRDET2_RS02595 or BATRDET2_RS05115 or BATRDET2_RS05165) or (BATRDET2_RS02625 or BATRDET2_RS05130 or BATRDET2_RS05155) or (BATRDET2_RS05160 or BATRDET2_RS02620) or (BATRDET2_RS02615 or BATRDET2_RS05120 or BATRDET2_RS05145)

11. L-alanyl-L-glutamine transport via ABC system
   L-alanyl-L-glutamine [extracellular space] + ATP [cytosol] + H2O [cytosol] → ADP [cytosol] + L-alanyl-L-glutamine [cytosol] + H+ [cytosol] + phosphate [cytosol]
   Genes: (BATRDET2_RS02595 or BATRDET2_RS05115 or BATRDET2_RS05165) or (BATRDET2_RS05155 or BATRDET2_RS05130 or BATRDET2_RS02625) or (BATRDET2_RS02620 or BATRDET2_RS05160) or (BATRDET2_RS05145 or BATRDET2_RS02615 or BATRDET2_RS05120)

12. L-alanyl-L-glutamate transport via ABC system
   L-alanyl-L-glutamate [extracellular space] + ATP [cytosol] + H2O [cytosol] → ADP [cytosol] + L-alanyl-L-glutamate [cytosol] + H+ [cytosol] + phosphate [cytosol]
   Genes: (BATRDET2_RS05115 or BATRDET2_RS05165 or BATRDET2_RS02595) or (BATRDET2_RS05155 or BATRDET2_RS05130 or BATRDET2_RS02625) or (BATRDET2_RS05160 or BATRDET2_RS02620) or (BATRDET2_RS05145 or BATRDET2_RS02615 or BATRDET2_RS05120)

13. L-alanylglycine transport via ABC system
   L-alanylglycine [extracellular space] + ATP [cytosol] + H2O [cytosol] → ADP [cytosol] + L-alanylglycine [cytosol] + H+ [cytosol] + phosphate [cytosol]
   Genes: (BATRDET2_RS02595 or BATRDET2_RS05115 or BATRDET2_RS05165) or (BATRDET2_RS05155 or BATRDET2_RS02625 or BATRDET2_RS05130) or (BATRDET2_RS02620 or BATRDET2_RS05160) or (BATRDET2_RS05145 or BATRDET2_RS02615 or BATRDET2_RS05120)

14. L-alanyl-L-histidine transport via ABC system
   L-alanyl-L-histidine [extracellular space] + ATP [cytosol] + H2O [cytosol] → ADP [cytosol] + L-alanyl-L-histidine [cytosol] + H+ [cytosol] + phosphate [cytosol]
   Genes: (BATRDET2_RS02595 or BATRDET2_RS05115 or BATRDET2_RS05165) or (BATRDET2_RS02625 or BATRDET2_RS05130 or BATRDET2_RS05155) or (BATRDET2_RS02620 or BATRDET2_RS05160) or (BATRDET2_RS05120 or BATRDET2_RS02615 or BATRDET2_RS05145)

15. L-alanyl-L-leucine transport via ABC system
   L-alanyl-L-leucine [extracellular space] + ATP [cytosol] + H2O [cytosol] → ADP [cytosol] + L-alanyl-L-leucine [cytosol] + H+ [cytosol] + phosphate [cytosol]
   Genes: (BATRDET2_RS05115 or BATRDET2_RS05165 or BATRDET2_RS02595) or (BATRDET2_RS05155 or BATRDET2_RS05130 or BATRDET2_RS02625) or (BATRDET2_RS02620 or BATRDET2_RS05160) or (BATRDET2_RS05145 or BATRDET2_RS02615 or BATRDET2_RS05120)

16. Transport of Alanine via Pat4
   L-alanine [extracellular space] ⇌ L-alanine [cytosol]
   Genes: 720557.3.422.peg or 720557.3.4152.peg

17. L-alanyl-L-threonine transport via ABC system
   L-alanyl-L-threonine [extracellular space] + ATP [cytosol] + H2O [cytosol] → ADP [cytosol] + L-alanyl-L-threonine [cytosol] + H+ [cytosol] + phosphate [cytosol]
   Genes: (BATRDET2_RS05115 or BATRDET2_RS05165 or BATRDET2_RS02595) or (BATRDET2_RS05130 or BATRDET2_RS02625 or BATRDET2_RS05155) or (BATRDET2_RS05160 or BATRDET2_RS02620) or (BATRDET2_RS02615 or BATRDET2_RS05120 or BATRDET2_RS05145)

18. Allatoin transport in via proton symport
   Allantoin [extracellular space] + H+ [extracellular space] ⇌ Allantoin [cytosol] + H+ [cytosol]
   Genes: WP_003326604.1 or BATRDET2_RS06950

19. arbutin transport via PEP:Pyr PTS
   Arbutin [extracellular space] + Phosphoenolpyruvate [cytosol] → Arbutin 6-phosphate [cytosol] + Pyruvate [cytosol]
   Genes: BATRDET2_RS20010 and BATRDET2_RS20010 and BATRDET2_RS16840 and BATRDET2_RS20010 and unknown gene

20. L-arabinose transport via ABC system, EC 3.6.3.17
   L-arabinose [extracellular space] + ATP [cytosol] + H2O [cytosol] → ADP [cytosol] + L-arabinose [cytosol] + H+ [cytosol] + phosphate [cytosol]
   Genes: (BATRDET2_RS20285 or BATRDET2_RS11905) or (unknown gene and BATRDET2_RS06425 and BATRDET2_RS06430)

21. L-arabinose transport via proton symport
   L-arabinose [extracellular space] + H+ [extracellular space] ⇌ L-arabinose [cytosol] + H+ [cytosol]
   Genes: BATRDET2_RS01955

22. L arginine transport in via proton symport
   L-arginine [extracellular space] + H+ [extracellular space] → L-arginine [cytosol] + H+ [cytosol]
   Genes: BATRDET2_RS11000 or BATRDET2_RS19490

23. Y+Lat2 Utilized Transport
   L-arginine [extracellular space] + Ornithine [cytosol] ⇌ L-arginine [cytosol] + Ornithine [extracellular space]
   Genes: 720557.3.2446.peg

24. arsenobetaine transport in via ABC system
   Arsenobetaine [extracellular space] + ATP [cytosol] + H2O [cytosol] → ADP [cytosol] + Arsenobetaine [cytosol] + H+ [cytosol] + phosphate [cytosol]
   Genes: unknown gene and BATRDET2_RS16085 and BATRDET2_RS16090

25. arsenobetaine transport in via proton symport
   Arsenobetaine [extracellular space] + H+ [extracellular space] ⇌ Arsenobetaine [cytosol] + H+ [cytosol]
   Genes: BATRDET2_RS12995

26. arsenite transport via diffusion
   arsenite [extracellular space] ⇌ arsenite [cytosol]
   Genes: BATRDET2_RS10140

27. Arsenate transport via permease
   arsenate [extracellular space] ⇌ arsenate [cytosol]
   Genes: BATRDET2_RS10140

28. Aspartate transport via proton symport (2 H) irreversible
   L-aspartate [extracellular space] + 2 H+ [extracellular space] → L-aspartate [cytosol] + 2 H+ [cytosol]
   Genes: BATRDET2_RS09710

29. L-aspartate reversible transport via proton symport
   L-aspartate [extracellular space] + H+ [extracellular space] ⇌ L-aspartate [cytosol] + H+ [cytosol]
   Genes: (BATRDET2_RS11380 and unknown gene) or BATRDET2_RS06065

30. Transport of (R)-3-hydroxybutanoate [extraorganism-cytosol](passive)
   (R)-3-hydroxybutyrate [extracellular space] ⇌ (R)-3-hydroxybutyrate [cytosol]
   Genes: BATRDET2_RS20145

31. Biotin transport via ABC system
   ATP [cytosol] + Biotin [extracellular space] + H2O [cytosol] → ADP [cytosol] + Biotin [cytosol] + H+ [cytosol] + phosphate [cytosol]
   Genes: 720557.3.60_16.peg

32. butanesulfonate transport via ABC system
   ATP [cytosol] + butanesulfonate [extracellular space] + H2O [cytosol] → ADP [cytosol] + butanesulfonate [cytosol] + H+ [cytosol] + phosphate [cytosol]
   Genes: BATRDET2_RS10665 and BATRDET2_RS10670 and BATRDET2_RS10675

33. Benzamide transport via proton symport
   Benzamide [extracellular space] + H+ [extracellular space] ⇌ Benzamide [cytosol] + H+ [cytosol]

34. beta-glucuronidase reaction product export Benzoate
   benzoate [cytosol] → benzoate [extracellular space]

35. Calcium transport via proton antiport, irreversible
   calcium(2+) [extracellular space] + H+ [cytosol] → calcium(2+) [cytosol] + H+ [extracellular space]
   Genes: BATRDET2_RS08535 or WP_004430481.1

36. Cob(1)alamin transport via ABC system, EC 3.6.3.33
   ATP [cytosol] + Cob(I)alamin [extracellular space] + H2O [cytosol] → ADP [cytosol] + Cob(I)alamin [cytosol] + H+ [cytosol] + phosphate [cytosol]
   Genes: BATRDET2_RS11620 and BATRDET2_RS11625 and BATRDET2_RS11630 and unknown gene

37. Cob(II)alamin transport via ABC system
   ATP [cytosol] + Cob(II)alamin [extracellular space] + H2O [cytosol] → ADP [cytosol] + Cob(II)alamin [cytosol] + H+ [cytosol] + phosphate [cytosol]
   Genes: BATRDET2_RS11620 and BATRDET2_RS11625 and BATRDET2_RS11630

38. cadmium transport out via ABC system, EC 3.6.3.3, 3.6.3.46
   ATP [cytosol] + Cadmium [cytosol] + H2O [cytosol] → ADP [cytosol] + Cadmium [extracellular space] + H+ [cytosol] + phosphate [cytosol]
   Genes: BATRDET2_RS10495 or BATRDET2_RS10490 or BATRDET2_RS16805

39. cellobiose transport via PEPPyr PTS
   cellobiose [extracellular space] + Phosphoenolpyruvate [cytosol] → 6-Phospho-beta-D-glucosyl-(1,4)-D-glucose [cytosol] + Pyruvate [cytosol]
   Genes: ((BATRDET2_RS07995 or BATRDET2_RS18790) and (BATRDET2_RS07895 or licC [WP_003326350.1] or BATRDET2_RS08000 or BATRDET2_RS18795 or WP_003325266.1 or WP_013390690.1)) or (BATRDET2_RS18785 or BATRDET2_RS08005)

40. L-cysteinylglycine transport via ABC system
   ATP [cytosol] + L-cysteinylglycine [extracellular space] + H2O [cytosol] → ADP [cytosol] + L-cysteinylglycine [cytosol] + H+ [cytosol] + phosphate [cytosol]
   Genes: (BATRDET2_RS05115 or BATRDET2_RS05165 or BATRDET2_RS02595) or (BATRDET2_RS05155 or BATRDET2_RS02625 or BATRDET2_RS05130) or (BATRDET2_RS02620 or BATRDET2_RS05160) or (BATRDET2_RS05145 or BATRDET2_RS05120 or BATRDET2_RS02615)

41. choline transport via ABC system
   ATP [cytosol] + Choline [extracellular space] + H2O [cytosol] → ADP [cytosol] + Choline [cytosol] + H+ [cytosol] + phosphate [cytosol]
   Genes: (BATRDET2_RS10375 or BATRDET2_RS02065) and (BATRDET2_RS10390 or BATRDET2_RS02080) and (BATRDET2_RS02075 or BATRDET2_RS10385) and (BATRDET2_RS02070 or BATRDET2_RS10380)

42. Choline ABC transport
   ATP [cytosol] + Choline sulfate [extracellular space] + H2O [cytosol] → ADP [cytosol] + Choline sulfate [cytosol] + H+ [cytosol] + phosphate [cytosol]
   Genes: (BATRDET2_RS10380 or BATRDET2_RS02070) and (BATRDET2_RS02065 or BATRDET2_RS10375) and (BATRDET2_RS02080 or BATRDET2_RS10390) and (BATRDET2_RS10385 or BATRDET2_RS02075)

43. citrate transport in via proton symport
   Citrate [extracellular space] + H+ [extracellular space] → Citrate [cytosol] + H+ [cytosol]
   Genes: WP_003326279.1 or WP_003328619.1

44. CO2 Transporter via Diffusion
   CO2 [extracellular space] ⇌ CO2 [cytosol]

45. cobalt transport in/out via permease (no H+)
   Co2+ [cytosol] ⇌ Co2+ [extracellular space]
   Genes: BATRDET2_RS08575 or BATRDET2_RS04540 or WP_004430503.1

46. L-carnitine transport via ABC system
   ATP [cytosol] + L-Carnitine [extracellular space] + H2O [cytosol] → ADP [cytosol] + L-Carnitine [cytosol] + H+ [cytosol] + phosphate [cytosol]
   Genes: (BATRDET2_RS10375 or BATRDET2_RS02065) and (BATRDET2_RS10390 or BATRDET2_RS02080) and (BATRDET2_RS02075 or BATRDET2_RS10385) and (BATRDET2_RS02070 or BATRDET2_RS10380)

47. chromate transport out via proton antiport
   chromate [cytosol] + H+ [extracellular space] ⇌ chromate [extracellular space] + H+ [cytosol]
   Genes: BATRDET2_RS06790 or BATRDET2_RS06785

48. cytosine transport in via proton symport
   cytosine [extracellular space] + H+ [extracellular space] → cytosine [cytosol] + H+ [cytosol]
   Genes: unknown gene and (WP_003326333.1 or BATRDET2_RS08065)

49. Crotono-betaine ABC transport
   ATP [cytosol] + crotonobetaine [extracellular space] + H2O [cytosol] → ADP [cytosol] + crotonobetaine [cytosol] + H+ [cytosol] + phosphate [cytosol]
   Genes: unknown gene and BATRDET2_RS16090 and BATRDET2_RS16085

50. D-Alanine Transport via Proton Symport
   D-alanine [extracellular space] + H+ [extracellular space] ⇌ D-alanine [cytosol] + H+ [cytosol]
   Genes: (BATRDET2_RS19640 or BATRDET2_RS01930) or (unknown gene and (BATRDET2_RS01930 or BATRDET2_RS19640))

51. 2-dehydro-3-deoxy-D-gluconate transport via proton symport, reversible
   2-Dehydro-3-deoxy-D-gluconate [extracellular space] + H+ [extracellular space] ⇌ 2-Dehydro-3-deoxy-D-gluconate [cytosol] + H+ [cytosol]
   Genes: BATRDET2_RS09600

52. Dextrin uptake via ABC transporter
   ATP [cytosol] + Dextrin [extracellular space] + H2O [cytosol] → ADP [cytosol] + Dextrin [cytosol] + H+ [cytosol] + phosphate [cytosol]

53. Gemcitabine (2,2-difluorodeoxycytidine) Purine nucleoside ABC transporter
   ATP [cytosol] + Gemcitabine [extracellular space] + H2O [cytosol] → ADP [cytosol] + Gemcitabine [cytosol] + H+ [cytosol] + phosphate [cytosol]

54. 2,2-Difluorodeoxyuridine export
   2,2-Difluorodeoxyuridine [cytosol] → 2,2-Difluorodeoxyuridine [extracellular space]

55. Deoxyribose transport via ABC system
   ATP [cytosol] + 2-deoxy-D-ribose [extracellular space] + H2O [cytosol] → ADP [cytosol] + 2-deoxy-D-ribose [cytosol] + H+ [cytosol] + phosphate [cytosol]
   Genes: BATRDET2_RS03645 and BATRDET2_RS03635 and BATRDET2_RS03640 and BATRDET2_RS03650

56. d_Serine transport via proton symport
   H+ [extracellular space] + D-serine [extracellular space] ⇌ H+ [cytosol] + D-serine [cytosol]
   Genes: BATRDET2_RS19640 or BATRDET2_RS01930

57. ethanesulfonate transport via ABC system
   ATP [cytosol] + ethanesulfonate [extracellular space] + H2O [cytosol] → ADP [cytosol] + ethanesulfonate [cytosol] + H+ [cytosol] + phosphate [cytosol]
   Genes: BATRDET2_RS10670 and BATRDET2_RS10675 and BATRDET2_RS10665

58. iron (III) transport via ABC system, EC 3.6.3.30
   ATP [cytosol] + Fe3+ [extracellular space] + H2O [cytosol] → ADP [cytosol] + Fe3+ [cytosol] + H+ [cytosol] + phosphate [cytosol]

59. Ferrichrome transport via ABC module
   ATP [cytosol] + Ferrichrome [extracellular space] + H2O [cytosol] → ADP [cytosol] + Ferrichrome [cytosol] + H+ [cytosol] + phosphate [cytosol]
   Genes: unknown genes and BATRDET2_RS11555) or (BATRDET2_RS18590 and (BATRDET2_RS18585 or BATRDET2_RS06005)) or (BATRDET2_RS18595 or BATRDET2_RS06015)

60. formate transport in via proton symport
   Formate [extracellular space] + H+ [extracellular space] ⇌ Formate [cytosol] + H+ [cytosol]
   Genes: BATRDET2_RS03940

61. D-fructose transport via PEP:Pyr PTS
   D-Fructose [extracellular space] + Phosphoenolpyruvate [cytosol] → D-Fructose 1-phosphate [cytosol] + Pyruvate [cytosol]
   Genes: BATRDET2_RS17080 and BATRDET2_RS17080 and BATRDET2_RS16840 and BATRDET2_RS17080 and unknown gene

62. galactarate transport in via proton symport
   D-Galactarate [extracellular space] + H+ [extracellular space] ⇌ D-Galactarate [cytosol] + H+ [cytosol]
   Genes: BATRDET2_RS11450

63. Galactitol transport via PEP:Pyr PTS
   galactitol [extracellular space] + Phosphoenolpyruvate [cytosol] → Galactitol 1-phosphate [cytosol] + Pyruvate [cytosol]
   Genes: unknown genes and BATRDET2_RS16840 and unknown gene

64. Galactose Transport (Uniport)
   D-Galactose [extracellular space] ⇌ D-Galactose [cytosol]

65. D-Galactose Transport via Proton Symport
   D-Galactose [extracellular space] + 2 H+ [extracellular space] → D-Galactose [cytosol] + 2 H+ [cytosol]
   Genes: BATRDET2_RS01955

66. D-glucosamine transport via PEP:Pyr PTS
   D-Glucosamine [extracellular space] + Phosphoenolpyruvate [cytosol] → D-Glucosamine 6-phosphate [cytosol] + Pyruvate [cytosol]
   Genes: unknown gene and BATRDET2_RS16840

67. gbbtn[c] ABC transport
   ATP [cytosol] + gamma-butyrobetaine [extracellular space] + H2O [cytosol] → ADP [cytosol] + gamma-butyrobetaine [cytosol] + H+ [cytosol] + phosphate [cytosol]
   Genes: BATRDET2_RS16090 and BATRDET2_RS16085 and unknown gene

68. D-gluconate transport via proton symport, reversible
   D-gluconate [extracellular space] + H+ [extracellular space] ⇌ D-gluconate [cytosol] + H+ [cytosol]
   Genes: BATRDET2_RS19670

69. glucarate transport in via proton symport
   D-glucarate(2-) [extracellular space] + H+ [extracellular space] ⇌ D-glucarate(2-) [cytosol] + H+ [cytosol]
   Genes: BATRDET2_RS11450

70. D-glucose transport via ABC system, EC 3.6.3.17
   ATP [cytosol] + D-glucose [extracellular space] + H2O [cytosol] → ADP [cytosol] + D-glucose [cytosol] + H+ [cytosol] + phosphate [cytosol]
   Genes: BATRDET2_RS20285 or BATRDET2_RS11905

71. D-glucose transport via PEP:Pyr PTS
   D-glucose [extracellular space] + Phosphoenolpyruvate [cytosol] → D-Glucose 6-phosphate [cytosol] + Pyruvate [cytosol]
   Genes: ((BATRDET2_RS16830 or BATRDET2_RS11385) and (BATRDET2_RS16830 or BATRDET2_RS11385) and (BATRDET2_RS16830 or BATRDET2_RS09535 or BATRDET2_RS11385)) or (BATRDET2_RS16840 and unknown gene and (BATRDET2_RS16830 or BATRDET2_RS11385) and (BATRDET2_RS11385 or BATRDET2_RS16830) and (BATRDET2_RS09535 or BATRDET2_RS16830 or BATRDET2_RS11385)) or (BATRDET2_RS08670 and BATRDET2_RS08670)

72. D-glucose transport in via proton symport
   D-glucose [extracellular space] + H+ [extracellular space] → D-glucose [cytosol] + H+ [cytosol]
   Genes: BATRDET2_RS03320

73. Transport of L-Glutamine  via Sodium Symport, Reversible
   L-glutamine [extracellular space] + Sodium [extracellular space] → L-glutamine [cytosol] + Sodium [cytosol]
   Genes: BATRDET2_RS11420

74. L-glutamate transport via proton symport, reversible
   L-glutamate [extracellular space] + H+ [extracellular space] ⇌ L-glutamate [cytosol] + H+ [cytosol]
   Genes: BATRDET2_RS11380 or BATRDET2_RS06065

75. Glycyl-L-asparagine transport via ABC system
   ATP [cytosol] + Glycyl-L-asparagine [extracellular space] + H2O [cytosol] → ADP [cytosol] + Glycyl-L-asparagine [cytosol] + H+ [cytosol] + phosphate [cytosol]
   Genes: (BATRDET2_RS02595 or BATRDET2_RS05115 or BATRDET2_RS05165) or (BATRDET2_RS05155 or BATRDET2_RS05130 or BATRDET2_RS02625) or (BATRDET2_RS05160 or BATRDET2_RS02620) or (BATRDET2_RS02615 or BATRDET2_RS05120 or BATRDET2_RS05145)

76. Glycyl-L-aspartate transport via ABC system
   ATP [cytosol] + Glycyl-L-aspartate [extracellular space] + H2O [cytosol] → ADP [cytosol] + Glycyl-L-aspartate [cytosol] + H+ [cytosol] + phosphate [cytosol]
   Genes: (BATRDET2_RS05115 or BATRDET2_RS05165 or BATRDET2_RS02595) or (BATRDET2_RS05155 or BATRDET2_RS05130 or BATRDET2_RS02625) or (BATRDET2_RS02620 or BATRDET2_RS05160) or (BATRDET2_RS02615 or BATRDET2_RS05120 or BATRDET2_RS05145)

77. Glycine betaine transport via ABC system
   ATP [cytosol] + glycine betaine [extracellular space] + H2O [cytosol] → ADP [cytosol] + glycine betaine [cytosol] + H+ [cytosol] + phosphate [cytosol]
   Genes: (BATRDET2_RS16085 and BATRDET2_RS16090 and unknown gene) or BATRDET2_RS10295 or BATRDET2_RS10300 or BATRDET2_RS16085

78. Glycine betaine transport via proton symport, reversible
   glycine betaine [extracellular space] + H+ [extracellular space] ⇌ glycine betaine [cytosol] + H+ [cytosol]
   Genes: BATRDET2_RS12995

79. glycerol-3-phosphate transport in via proton symport irreversible
   Glycerol 3-phosphate [extracellular space] + H+ [extracellular space] → Glycerol 3-phosphate [cytosol] + H+ [cytosol]
   Genes: WP_003327909.1 or BATRDET2_RS11245

80. Gly-Cys ABC transporter
   ATP [cytosol] + Gly-Cys [extracellular space] + H2O [cytosol] → ADP [cytosol] + Gly-Cys [cytosol] + H+ [cytosol] + phosphate [cytosol]
   Genes: (BATRDET2_RS02595 or BATRDET2_RS05115 or BATRDET2_RS05165) or (BATRDET2_RS02625 or BATRDET2_RS05130 or BATRDET2_RS05155) or (BATRDET2_RS05160 or BATRDET2_RS02620) or (BATRDET2_RS05145 or BATRDET2_RS02615 or BATRDET2_RS05120)

81. Glycerol Transport via Channel
   Glycerol [cytosol] ⇌ Glycerol [extracellular space]
   Genes: BATRDET2_RS10890

82. Glycyl-L-glutamine transport via ABC system
   ATP [cytosol] + Glycyl-L-glutamine [extracellular space] + H2O [cytosol] → ADP [cytosol] + Glycyl-L-glutamine [cytosol] + H+ [cytosol] + phosphate [cytosol]
   Genes: (BATRDET2_RS02595 or BATRDET2_RS05115 or BATRDET2_RS05165) or (BATRDET2_RS02625 or BATRDET2_RS05130 or BATRDET2_RS05155) or (BATRDET2_RS02620 or BATRDET2_RS05160) or (BATRDET2_RS05145 or BATRDET2_RS02615 or BATRDET2_RS05120)

83. Glycyl-L-glutamate transport via ABC system
   ATP [cytosol] + Glycyl-L-glutamate [extracellular space] + H2O [cytosol] → ADP [cytosol] + Glycyl-L-glutamate [cytosol] + H+ [cytosol] + phosphate [cytosol]
   Genes: (BATRDET2_RS05115 or BATRDET2_RS05165 or BATRDET2_RS02595) or (BATRDET2_RS05155 or BATRDET2_RS02625 or BATRDET2_RS05130) or (BATRDET2_RS02620 or BATRDET2_RS05160) or (BATRDET2_RS05120 or BATRDET2_RS02615 or BATRDET2_RS05145)

84. Transport of Glycylleucine by the Apical Pept1 Amino Acid Transporters
   Glycylleucine [extracellular space] + H+ [extracellular space] → Glycylleucine [cytosol] + H+ [cytosol]
   Genes: (BATRDET2_RS02595 or BATRDET2_RS05165 or BATRDET2_RS05115) or (BATRDET2_RS05155 or BATRDET2_RS05130 or BATRDET2_RS02625) or (BATRDET2_RS02620 or BATRDET2_RS05160) or (BATRDET2_RS05145 or BATRDET2_RS02615 or BATRDET2_RS05120)

85. Glycyl-L-methionine transport via ABC system
   ATP [cytosol] + Glycyl-L-methionine [extracellular space] + H2O [cytosol] → ADP [cytosol] + Glycyl-L-methionine [cytosol] + H+ [cytosol] + phosphate [cytosol]
   Genes: (BATRDET2_RS02595 or BATRDET2_RS05115 or BATRDET2_RS05165) or (BATRDET2_RS05130 or BATRDET2_RS02625 or BATRDET2_RS05155) or (BATRDET2_RS05160 or BATRDET2_RS02620) or (BATRDET2_RS02615 or BATRDET2_RS05120 or BATRDET2_RS05145)

86. Glycyl-L-phenylalanine transport via ABC system
   ATP [cytosol] + Glycylphenylalanine [extracellular space] + H2O [cytosol] → ADP [cytosol] + Glycylphenylalanine [cytosol] + H+ [cytosol] + phosphate [cytosol]
   Genes: (BATRDET2_RS05115 or BATRDET2_RS05165 or BATRDET2_RS02595) or (BATRDET2_RS05130 or BATRDET2_RS02625 or BATRDET2_RS05155) or (BATRDET2_RS02620 or BATRDET2_RS05160) or (BATRDET2_RS05120 or BATRDET2_RS02615 or BATRDET2_RS05145)

87. Glycyl-L-proline transport via ABC system
   ATP [cytosol] + Glycylproline [extracellular space] + H2O [cytosol] → ADP [cytosol] + Glycylproline [cytosol] + H+ [cytosol] + phosphate [cytosol]
   Genes: (BATRDET2_RS02595 or BATRDET2_RS05165 or BATRDET2_RS05115) or (BATRDET2_RS02625 or BATRDET2_RS05130 or BATRDET2_RS05155) or (BATRDET2_RS02620 or BATRDET2_RS05160) or (BATRDET2_RS05145 or BATRDET2_RS05120 or BATRDET2_RS02615)

88. Glycyl-L-tyrosine transport via ABC system
   ATP [cytosol] + Glycyl-L-tyrosine [extracellular space] + H2O [cytosol] → ADP [cytosol] + Glycyl-L-tyrosine [cytosol] + H+ [cytosol] + phosphate [cytosol]
   Genes: (BATRDET2_RS05165 or BATRDET2_RS05115 or BATRDET2_RS02595) or (BATRDET2_RS05130 or BATRDET2_RS02625 or BATRDET2_RS05155) or (BATRDET2_RS05160 or BATRDET2_RS02620) or (BATRDET2_RS05145 or BATRDET2_RS02615 or BATRDET2_RS05120)